One subsystem of 1262748.0 (lanl/friendlyNets), a genome-scale metabolic model of Bacteroides sp. CAG:709: 11 reactions and 8 genes.
The model file names no subsystems; reactions are grouped by the subsystem or pathway that their identifiers have in BiGG, VMH, KEGG or MetaCyc, so a group may be only a fragment of its pathway.

- 6-hydroxymethyl dihydropterin + ATP => AMP + H+ + 2-Amino-4-hydroxy-6-hydroxymethyl-7-8-dihydropteridinediphosphate in the cytosol. ATP:2-amino-4-hydroxy-6-hydroxymethyl-7,8-dihydropteridine 6'-pyrophosphotransferase (EC 2.7.6.3), encoded by CDA92717.1.
- ABEE + 2-Amino-4-hydroxy-6-hydroxymethyl-7-8-dihydropteridinediphosphate => PPi + H+ + Dihydropteroate in the cytosol. 2-amino-4-hydroxy-6-hydroxymethyl-7,8-dihydropteridine-diphosphate:4-aminobenzoate 2-amino-4-hydroxydihydropteridine-6-methenyltransferase (EC 2.5.1.15), encoded by CDA92717.1 or CDA96006.1.
- ABEE + 6-hydroxymethyl dihydropterin <=> H2O + Dihydropteroate in the cytosol. 2-amino-4-hydroxy-6-hydroxymethyl-7,8-dihydropteridine:4-aminobenzoate 2-amino-4-hydroxydihydropteridine-6-methenyltransferase (EC 2.5.1.15), encoded by CDA92717.1 or CDA96006.1.
- ATP + L-Glutamate + Dihydropteroate => ADP + Phosphate + H+ + Dihydrofolate in the cytosol. 7,8-dihydropteroate:L-glutamate ligase (ADP-forming) (EC 6.3.2.12, 6.3.2.17), encoded by CDA94293.1 and CDA94293.1.
- H2O + GTP => Formamidopyrimidine nucleoside triphosphate in the cytosol. GTP 8,9-hydrolase (EC 3.5.4.16), encoded by CDA95087.1.
- Formamidopyrimidine nucleoside triphosphate + H2O <=> Formate + 2,5-Diaminopyrimidine nucleoside triphosphate + H+ in the cytosol. formamidopyrimidine nucleoside triphosphate amidohydrolase (EC 3.5.4.16), encoded by CDA95087.1.
- 2,5-Diaminopyrimidine nucleoside triphosphate <=> 2,5-Diamino-6-(5'-triphosphoryl-3',4'-trihydroxy-2'-oxopentyl)- amino-4-oxopyrimidine in the cytosol. 2,5-Diaminopyrimidine nucleoside triphosphate mutase (EC 3.5.4.16), encoded by CDA95087.1.
- 2,5-Diamino-6-(5'-triphosphoryl-3',4'-trihydroxy-2'-oxopentyl)- amino-4-oxopyrimidine => 7,8-Dihydroneopterin 3'-triphosphate + H2O in the cytosol. 2-Amino-4-hydroxy-6-(erythro-1,2,3-trihydroxypropyl) dihydropteridine triphosphate hydrolase (EC 3.5.4.16), encoded by CDA95247.1 or CDA95087.1.
- 3 H2O + 7,8-Dihydroneopterin 3'-triphosphate => Dihydroneopterin + 3 Phosphate + 3 H+ in the cytosol. 2-Amino-4-hydroxy-6-(erythro-1,2,3-trihydroxypropyl) dihydropteridine triphosphate phosphohydrolase (alkaline optimum) (EC 3.1.3.1), encoded by CDA93746.1 or CDA96312.1.
- ATP + L-Glutamate + Tetrahydrofolate => THF-L-glutamate + ADP + Phosphate + H+ in the cytosol. Tetrahydrofolate:L-glutamate gamma-ligase (ADP-forming) (EC 6.3.2.17), encoded by CDA94293.1.
- Base Q + 2 NADP <=> 7-Cyano-7-deazaguanine + 2 NADPH + 3 H+ in the cytosol. 7-aminomethyl-7-carbaguanine:NADP+ oxidoreductase (EC 1.7.1.13), encoded by CDA93784.1.

Subsystem: Folate biosynthesis